Generic genome-scale metabolic model of Homo sapiens (WalhoutLab/eFPA): Linoleate metabolism
Organism: Homo sapiens
35 reactions and 63 genes.

1. HMR_2437
   linoleate + O2 => 9(S)-HPODE  (cytosol)

2. HMR_2438, EC 1.14.99.1
   9(S)-HPODE + H+ + NADPH <=> 9-hydroxyoctadecadienoate + H2O + NADP+  (cytosol)
   Genes: PTGS2 or PTGS1

3. HMR_2439, EC 1.13.11.45
   linoleate + O2 => 11-HpODE  (cytosol)
   Evidence: PMID 11686005

4. Linoleate 13S-Lipoxygenase (HMR_2440), EC 1.13.11.12, 1.13.11.33
   linoleate + O2 => 13(S)-HPODE  (cytosol)
   Genes: ALOX15 or ALOX15B

5. HMR_2441, EC 1.11.1.9
   13(S)-HPODE + H+ + NADPH => 13(S)-HODE + H2O + NADP+  (cytosol)
   Genes: GPX7 or PRDX6 or GPX8 or GPX4 or GPX2 or GPX6 or GPX3 or GPX5 or GPX1

6. HMR_2442
   13(S)-HPODE + H2O <=> 4-hydroperoxy-2-nonenal + nonanoic acid  (cytosol)
   Evidence: PMID 11408659, 11686005

7. HMR_2453
   4-hydroperoxy-2-nonenal <=> 4-oxo-2-nonenal + H2O  (cytosol)
   Evidence: PMID 11408659, 11686005

8. HMR_2451
   1-hydroperoxy-8-carboxyoctyl-3,4-epoxynon-(2E)-enyl-ether <=> 4-oxo-2-nonenal + azelaic acid + 3 H+  (cytosol)
   Evidence: PMID 11686005, 11408659

9. HMR_2452
   1-hydroperoxy-8-carboxyoctyl-3,4-epoxynon-(2E)-enyl-ether <=> 3,4-epoxynonanal + azelaic acid + H+  (cytosol)
   Evidence: PMID 11686005, 11408659

10. HMR_2454
   3,4-epoxynonanal <=> 4-hydroxy-2-nonenal  (cytosol)
   Evidence: PMID 11686005, 11408659

11. HMR_2443
   13(S)-HPODE + ferricytochrome C + H+ <=> 13-oxy-radical-octadecadienoate + ferrocytochrome C + H2O  (cytosol)

12. HMR_2444
   13-oxo-(9Z,11E)-tridecadienoate + pentyl radical <=> 13-oxy-radical-octadecadienoate  (cytosol)
   Evidence: PMID 11742529

13. HMR_2445
   12,13-epoxylinoleic acid-radical <=> 13-oxy-radical-octadecadienoate  (cytosol)
   Evidence: PMID 11742529

14. HMR_2447
   12,13-epoxy-9-alkoxy-(10E)-octadecenoate + ferricytochrome C + H2O <=> 12,13-epoxy-9-hydroperoxy-(10E)-octadecenoate + ferrocytochrome C + H+  (cytosol)

15. HMR_2446
   12,13-epoxy-9-hydroperoxy-(10E)-octadecenoate + monodehydroascorbate <=> 12,13-epoxylinoleic acid-radical + ascorbate + O2  (cytosol)
   Evidence: PMID 11742529

16. HMR_2455, EC 1.14.14.1
   H+ + linoleate + NADPH + O2 => 9(10)-EpOME + H2O + NADP+  (cytosol)
   Genes: CYP3A43 or CYP2D6 or CYP3A5 or CYP2C18 or CYP2E1 or CYP2J2 or CYP19A1 or CYP1B1 or CYP2C9 or CYP2C8 or CYP1A1 or CYP1A2 or CYP4B1 or CYP2U1 or CYP3A4 or CYP3A7 or CYP2C19 or CYP2S1 or CYP4F11 or CYP4Z1 or CYP4F12 or CYP4X1 or CYP4F8 or CYP2B6 or CYP2F1 or CYP2A13 or CYP2A7 or CYP2A6

17. HMR_2459, EC 3.3.2.9, 3.3.2.10
   9(10)-EpOME + H2O <=> 9,10-hydroxyoctadec-12(Z)-enoate  (cytosol)
   Genes: EPHX2 or EPHX1
   Evidence: PMID 10933884

18. HMR_2461, EC 2.4.1.17
   9,10-hydroxyoctadec-12(Z)-enoate + UDP-glucuronate <=> 9-hydroxy-10-O-D-glucuronoside-(12Z)-octadecenoate + H+ + UDP  (cytosol)
   Genes: UGT2B10 or UGT2A3 or UGT2B28 or UGT3A1 or UGT2B4 or UGT1A6 or UGT3A2 or UGT2B7 or UGT2A1 or UGT2B15 or UGT2B17 or UGT2B11 or UGT1A5 or UGT1A9 or UGT1A1 or ENSG00000242366 or UGT1A10 or UGT1A3 or UGT1A7 or UGT1A4
   Evidence: PMID 10933884

19. HMR_2463, EC 2.4.1.17
   10-hydroxy-octadec-(12Z)-enoate-9-beta-D-glucuronide + H+ + UDP <=> 9,10-hydroxyoctadec-12(Z)-enoate + UDP-glucuronate  (cytosol)
   Genes: UGT2B10 or UGT2A3 or UGT2B28 or UGT3A1 or UGT2B4 or UGT1A6 or UGT3A2 or UGT2B7 or UGT2A1 or UGT2B15 or UGT2B17 or UGT2B11 or UGT1A5 or UGT1A9 or UGT1A1 or ENSG00000242366 or UGT1A10 or UGT1A3 or UGT1A7 or UGT1A4
   Evidence: PMID 10933884

20. HMR_2467, EC 2.4.1.17
   12,13-hydroxyoctadec-9(z)-enoate + UDP-glucuronate <=> 12-hydroxy-13-O-D-glucuronoside-octadec-(9Z)-enoate + H+ + UDP  (cytosol)
   Genes: UGT2B10 or UGT2A3 or UGT2B28 or UGT3A1 or UGT2B4 or UGT1A6 or UGT3A2 or UGT2B7 or UGT2A1 or UGT2B15 or UGT2B17 or UGT2B11 or UGT1A5 or UGT1A9 or UGT1A1 or ENSG00000242366 or UGT1A10 or UGT1A3 or UGT1A7 or UGT1A4
   Evidence: PMID 10933884

21. HMR_2469, EC 2.4.1.17
   12,13-hydroxyoctadec-9(z)-enoate + UDP-glucuronate <=> 12-O-D-glucuronoside-13-hydroxyoctadec-(9Z)-enoate + H+ + UDP  (cytosol)
   Genes: UGT2B10 or UGT2A3 or UGT2B28 or UGT3A1 or UGT2B4 or UGT1A6 or UGT3A2 or UGT2B7 or UGT2A1 or UGT2B15 or UGT2B17 or UGT2B11 or UGT1A5 or UGT1A9 or UGT1A1 or ENSG00000242366 or UGT1A10 or UGT1A3 or UGT1A7 or UGT1A4
   Evidence: PMID 10933884

22. HMR_2456, EC 1.14.14.1
   H+ + linoleate + NADPH + O2 => 9(10)-EpOME + H2O + NADP+  (endoplasmic reticulum)
   Genes: CYP3A43 or CYP2D6 or CYP3A5 or CYP2C18 or CYP2E1 or CYP2J2 or CYP19A1 or CYP1B1 or CYP2C9 or CYP2C8 or CYP1A1 or CYP1A2 or CYP4B1 or CYP2U1 or CYP3A4 or CYP3A7 or CYP2C19 or CYP2S1 or CYP4F11 or CYP4Z1 or CYP4F12 or CYP4X1 or CYP4F8 or CYP2B6 or CYP2F1 or CYP2A13 or CYP2A7 or CYP2A6

23. HMR_2460, EC 3.3.2.9, 3.3.2.10
   9(10)-EpOME + H2O <=> 9,10-hydroxyoctadec-12(Z)-enoate  (endoplasmic reticulum)
   Genes: EPHX2 or EPHX1
   Evidence: PMID 10933884

24. HMR_2462, EC 2.4.1.17
   9,10-hydroxyoctadec-12(Z)-enoate + UDP-glucuronate => 9-hydroxy-10-O-D-glucuronoside-(12Z)-octadecenoate + H+ + UDP  (endoplasmic reticulum)
   Genes: UGT2B10 or UGT2A3 or UGT2B28 or UGT3A1 or UGT2B4 or UGT1A6 or UGT3A2 or UGT2B7 or UGT2A1 or UGT2B15 or UGT2B17 or UGT2B11 or UGT1A5 or UGT1A9 or UGT1A1 or ENSG00000242366 or UGT1A10 or UGT1A3 or UGT1A7 or UGT1A4
   Evidence: PMID 10933884

25. HMR_2464, EC 2.4.1.17
   9,10-hydroxyoctadec-12(Z)-enoate + UDP-glucuronate => 10-hydroxy-octadec-(12Z)-enoate-9-beta-D-glucuronide + H+ + UDP  (endoplasmic reticulum)
   Genes: UGT2B10 or UGT2A3 or UGT2B28 or UGT3A1 or UGT2B4 or UGT1A6 or UGT3A2 or UGT2B7 or UGT2A1 or UGT2B15 or UGT2B17 or UGT2B11 or UGT1A5 or UGT1A9 or UGT1A1 or ENSG00000242366 or UGT1A10 or UGT1A3 or UGT1A7 or UGT1A4
   Evidence: PMID 10933884

26. Unspecific Monooxygenase (HMR_2457), EC 1.14.14.1
   H+ + linoleate + NADPH + O2 => 12(13)-EpOME + H2O + NADP+  (cytosol)
   Genes: CYP3A43 or CYP2D6 or CYP3A5 or CYP2C18 or CYP2E1 or CYP2J2 or CYP19A1 or CYP1B1 or CYP2C9 or CYP2C8 or CYP1A1 or CYP1A2 or CYP4B1 or CYP2U1 or CYP3A4 or CYP3A7 or CYP2C19 or CYP2S1 or CYP4F11 or CYP4Z1 or CYP4F12 or CYP4X1 or CYP4F8 or CYP2B6 or CYP2F1 or CYP2A13 or CYP2A7 or CYP2A6

27. HMR_2465, EC 3.3.2.9, 3.3.2.10
   12(13)-EpOME + H2O <=> 12,13-hydroxyoctadec-9(z)-enoate  (cytosol)
   Genes: EPHX2 or EPHX1
   Evidence: PMID 10933884

28. HMR_2458, EC 1.14.14.1
   H+ + linoleate + NADPH + O2 => 12(13)-EpOME + H2O + NADP+  (endoplasmic reticulum)
   Genes: CYP3A43 or CYP2D6 or CYP3A5 or CYP2C18 or CYP2E1 or CYP2J2 or CYP19A1 or CYP1B1 or CYP2C9 or CYP2C8 or CYP1A1 or CYP1A2 or CYP4B1 or CYP2U1 or CYP3A4 or CYP3A7 or CYP2C19 or CYP2S1 or CYP4F11 or CYP4Z1 or CYP4F12 or CYP4X1 or CYP4F8 or CYP2B6 or CYP2F1 or CYP2A13 or CYP2A7 or CYP2A6

29. HMR_2466, EC 3.3.2.9, 3.3.2.10
   12(13)-EpOME + H2O <=> 12,13-hydroxyoctadec-9(z)-enoate  (endoplasmic reticulum)
   Genes: EPHX2 or EPHX1
   Evidence: PMID 10933884

30. HMR_2468, EC 2.4.1.17
   12,13-hydroxyoctadec-9(z)-enoate + UDP-glucuronate => 12-hydroxy-13-O-D-glucuronoside-octadec-(9Z)-enoate + H+ + UDP  (endoplasmic reticulum)
   Genes: UGT2B10 or UGT2A3 or UGT2B28 or UGT3A1 or UGT2B4 or UGT1A6 or UGT3A2 or UGT2B7 or UGT2A1 or UGT2B15 or UGT2B17 or UGT2B11 or UGT1A5 or UGT1A9 or UGT1A1 or ENSG00000242366 or UGT1A10 or UGT1A3 or UGT1A7 or UGT1A4
   Evidence: PMID 10933884

31. HMR_2470, EC 2.4.1.17
   12,13-hydroxyoctadec-9(z)-enoate + UDP-glucuronate => 12-O-D-glucuronoside-13-hydroxyoctadec-(9Z)-enoate + H+ + UDP  (endoplasmic reticulum)
   Genes: UGT2B10 or UGT2A3 or UGT2B28 or UGT3A1 or UGT2B4 or UGT1A6 or UGT3A2 or UGT2B7 or UGT2A1 or UGT2B15 or UGT2B17 or UGT2B11 or UGT1A5 or UGT1A9 or UGT1A1 or ENSG00000242366 or UGT1A10 or UGT1A3 or UGT1A7 or UGT1A4
   Evidence: PMID 10933884

32. HMR_2448
   12,13-epoxy-9-alkoxy-(10E)-octadecenoate + H+ <=> octanoate radical + trans-4,5-epoxy-(2E)-decenal  (cytosol)
   Evidence: PMID 11742529

33. HMR_2449
   12,13-epoxy-9-alkoxy-(10E)-octadecenoate + H2O => 9,10-12,13-diepoxy-octadecanoate + hydroxide  (cytosol)
   Evidence: PMID 11686005, 11408659

34. HMR_2450
   9,10-12,13-diepoxy-octadecanoate + O2 => 1-hydroperoxy-8-carboxyoctyl-3,4-epoxynon-(2E)-enyl-ether  (cytosol)
   Evidence: PMID 11686005, 11408659

35. RE3410C, EC 4.2.1.17
   9,10-12,13-diepoxy-octadecanoate => 12,13-epoxy-9-alkoxy-(10E)-octadecenoate + H+  (cytosol)
   Evidence: PMID 11408659, 11686005